One subsystem of Published model iRC1080, a genome-scale metabolic model of an organism that the file does not name: 1 reaction and 1 gene.
The model file names no subsystems; reactions are grouped by the subsystem or pathway that their identifiers have in BiGG, VMH, KEGG or MetaCyc, so a group may be only a fragment of its pathway.

1. branched-chain-amino-acid transaminase, chloroplast, EC 2.6.1.42
   (S)-3-Methyl-2-oxopentanoate + L-Glutamate <=> 2-Oxoglutarate + L-Isoleucine  (chloroplast)
   Genes: CRv4_Au5.s10.g799.t1

Subsystem: Valine, leucine and isoleucine degradation;Valine, leucine and isoleucine biosynthesis